Glycerophospholipid metabolism in Escherichia coli str. K-12 substr. MG1655 (part 1 of 2)
Subsystem of Published model iAF1260, a genome-scale metabolic model of Escherichia coli str. K-12 substr. MG1655. It holds 227 reactions and 22 genes.
The model file names no subsystems; reactions are grouped by the subsystem or pathway that their identifiers have in BiGG, VMH, KEGG or MetaCyc, so a group may be only a fragment of its pathway.

reaction | equation | compartment | EC | gene rule | PMID
apolipoprotein N-acyltransferase (phosphatidylethanolamine, periplasm) | applipoprotein + phosphatidylethanolamine (dihexadecanoyl, n-C16:0) => 2-Acyl-sn-glycero-3-phosphoethanolamine (n-C16:0) + lipoprotein | periplasm | - | lpp [b1677] and lnt [b0657] | -
aldose reductase (acetol) | Acetol + H+ + NADH => (R)-Propane-1,2-diol + NAD+ | cytosol | - | gldA [b3945] | -
Glycerophosphodiester phosphodiesterase (Glycerophosphocholine) | sn-Glycero-3-phosphocholine + H2O => Choline + Glycerol 3-phosphate + H+ | cytosol | 3.1.4.2, 3.1.4.46 | ugpQ [b3449] | -
glycerol-3-phosphate acyltransferase (C12:0) | Dodecanoyl-ACP (n-C12:0ACP) + Glycerol 3-phosphate => 1-dodecanoyl-sn-glycerol 3-phosphate + acyl carrier protein | cytosol | 2.3.1.15 | plsB [b4041] | -
1-tetradecanoyl-sn-glycerol 3-phosphate O-acyltransferase (n-C12:0) | 1-dodecanoyl-sn-glycerol 3-phosphate + Dodecanoyl-ACP (n-C12:0ACP) => acyl carrier protein + 1,2-didodecanoyl-sn-glycerol 3-phosphate | cytosol | 2.3.1.51 | plsC [b3018] | -
CDP-diacylglycerol synthetase (n-C12:0) | CTP + H+ + 1,2-didodecanoyl-sn-glycerol 3-phosphate => CDP-1,2-didodecanoylglycerol + Diphosphate | cytosol | 2.7.7.41 | cdsA [b0175] | -
CDP-Diacylglycerol pyrophostatase (n-C12:0) | CDP-1,2-didodecanoylglycerol + H2O => CMP + 2 H+ + 1,2-didodecanoyl-sn-glycerol 3-phosphate | cytosol | 3.6.1.26 | cdh [b3918] | -
Phosphatidate phosphatase (n-C12:0) | H2O + 1,2-didodecanoyl-sn-glycerol 3-phosphate => 1,2-Diacyl-sn-glycerol (didodecanoyl, n-C12:0) + Phosphate | cytosol | - | pgpB [b1278] | -
diacylglycerol kinase (n-C12:0) | 1,2-Diacyl-sn-glycerol (didodecanoyl, n-C12:0) + ATP => ADP + H+ + 1,2-didodecanoyl-sn-glycerol 3-phosphate | cytosol | - | dgkA [b4042] | -
Phosphatidylglycerol synthase (n-C12:0) | CDP-1,2-didodecanoylglycerol + Glycerol 3-phosphate => CMP + H+ + Phosphatidylglycerophosphate (didodecanoyl, n-C12:0) | cytosol | 2.7.8.5 | pgsA [b1912] | -
phosphatidylglycerol phosphate phosphatase (n-C14:0) | H2O + Phosphatidylglycerophosphate (didodecanoyl, n-C12:0) => Phosphatidylglycerol (didodecanoyl, n-C12:0) + Phosphate | cytosol | 3.1.3.27 | pgpA [b0418] or pgpB [b1278] | -
Lysophospholipase L2 (acyltransferase, 2-acyl-glycerophosphoethanolamine, n-C12:0) | 2-Acyl-sn-glycero-3-phosphoethanolamine (n-C12:0) + Phosphatidylglycerol (didodecanoyl, n-C12:0) => acyl phosphatidylglycerol (n-C12:0) + sn-Glycero-3-phosphoethanolamine | cytosol | - | pldB [b3825] | -
Glycerophosphodiester phosphodiesterase (Glycerophosphoethanolamine) | sn-Glycero-3-phosphoethanolamine + H2O => Ethanolamine + Glycerol 3-phosphate + H+ | cytosol | 3.1.4.2, 3.1.4.46 | ugpQ [b3449] | -
glycerol-3-phosphate acyltransferase (C14:0) | Glycerol 3-phosphate + Myristoyl-ACP (n-C14:0ACP) => 1-tetradecanoyl-sn-glycerol 3-phosphate + acyl carrier protein | cytosol | 2.3.1.15 | plsB [b4041] | -
1-tetradecanoyl-sn-glycerol 3-phosphate O-acyltransferase (n-C14:0) | 1-tetradecanoyl-sn-glycerol 3-phosphate + Myristoyl-ACP (n-C14:0ACP) => acyl carrier protein + 1,2-ditetradecanoyl-sn-glycerol 3-phosphate | cytosol | 2.3.1.51 | plsC [b3018] | -
CDP-diacylglycerol synthetase (n-C14:0) | CTP + H+ + 1,2-ditetradecanoyl-sn-glycerol 3-phosphate => CDP-1,2-ditetradecanoylglycerol + Diphosphate | cytosol | 2.7.7.41 | cdsA [b0175] | -
CDP-Diacylglycerol pyrophostatase (n-C14:0) | CDP-1,2-ditetradecanoylglycerol + H2O => CMP + 2 H+ + 1,2-ditetradecanoyl-sn-glycerol 3-phosphate | cytosol | 3.6.1.26 | cdh [b3918] | -
Phosphatidate phosphatase (n-C14:0) | H2O + 1,2-ditetradecanoyl-sn-glycerol 3-phosphate => 1,2-Diacyl-sn-glycerol (ditetradecanoyl, n-C14:0) + Phosphate | cytosol | - | pgpB [b1278] | -
diacylglycerol kinase (n-C14:0) | 1,2-Diacyl-sn-glycerol (ditetradecanoyl, n-C14:0) + ATP => ADP + H+ + 1,2-ditetradecanoyl-sn-glycerol 3-phosphate | cytosol | - | dgkA [b4042] | -
Phosphatidylglycerol synthase (n-C14:0) | CDP-1,2-ditetradecanoylglycerol + Glycerol 3-phosphate => CMP + H+ + Phosphatidylglycerophosphate (ditetradecanoyl, n-C14:0) | cytosol | - | pgsA [b1912] | -
phosphatidylglycerol phosphate phosphatase (n-C14:0) | H2O + Phosphatidylglycerophosphate (ditetradecanoyl, n-C14:0) => Phosphatidylglycerol (ditetradecanoyl, n-C14:0) + Phosphate | cytosol | - | pgpA [b0418] or pgpB [b1278] | -
Lysophospholipase L2 (acyltransferase, 2-acyl-glycerophosphoethanolamine, n-C14:0) | 2-Acyl-sn-glycero-3-phosphoethanolamine (n-C14:0) + Phosphatidylglycerol (ditetradecanoyl, n-C14:0) => acyl phosphatidylglycerol (n-C14:0) + sn-Glycero-3-phosphoethanolamine | cytosol | - | pldB [b3825] | -
Lysophospholipase L2 (acyltransferase, 2-acyl-glycerophosphoglycerol, n-C14:0) | 2-Acyl-sn-glycero-3-phosphoglycerol (n-C14:0) + Phosphatidylglycerol (ditetradecanoyl, n-C14:0) => acyl phosphatidylglycerol (n-C14:0) + Glycerophosphoglycerol | cytosol | - | pldB [b3825] | -
Glycerophosphodiester phosphodiesterase (Glycerophosphoglycerol) | Glycerophosphoglycerol + H2O => Glycerol 3-phosphate + Glycerol + H+ | cytosol | 3.1.4.46 | ugpQ [b3449] | -
glycerol-3-phosphate acyltransferase (C14:1) | Glycerol 3-phosphate + cis-tetradec-7-enoyl-[acyl-carrier protein] (n-C14:1) => 1-tetradec-7-enoyl-sn-glycerol 3-phosphate + acyl carrier protein | cytosol | 2.3.1.15 | plsB [b4041] | -
1-tetradec-7-enoyl-sn-glycerol 3-phosphate O-acyltransferase (n-C14:1) | 1-tetradec-7-enoyl-sn-glycerol 3-phosphate + cis-tetradec-7-enoyl-[acyl-carrier protein] (n-C14:1) => acyl carrier protein + 1,2-ditetradec-7-enoyl-sn-glycerol 3-phosphate | cytosol | 2.3.1.51 | plsC [b3018] | -
CDP-diacylglycerol synthetase (n-C14:1) | CTP + H+ + 1,2-ditetradec-7-enoyl-sn-glycerol 3-phosphate => CDP-1,2-ditetradec-7-enoylglycerol + Diphosphate | cytosol | 2.7.7.41 | cdsA [b0175] | -
CDP-Diacylglycerol pyrophostatase (n-C14:1) | CDP-1,2-ditetradec-7-enoylglycerol + H2O => CMP + 2 H+ + 1,2-ditetradec-7-enoyl-sn-glycerol 3-phosphate | cytosol | 3.6.1.26 | cdh [b3918] | -
Phosphatidate phosphatase (n-C14:1) | H2O + 1,2-ditetradec-7-enoyl-sn-glycerol 3-phosphate => 1,2-Diacyl-sn-glycerol (ditetradec-7-enoyl, n-C14:1) + Phosphate | cytosol | - | pgpB [b1278] | -
diacylglycerol kinase (n-C14:1) | 1,2-Diacyl-sn-glycerol (ditetradec-7-enoyl, n-C14:1) + ATP => ADP + H+ + 1,2-ditetradec-7-enoyl-sn-glycerol 3-phosphate | cytosol | - | dgkA [b4042] | -
Phosphatidylglycerol synthase (n-C14:1) | CDP-1,2-ditetradec-7-enoylglycerol + Glycerol 3-phosphate => CMP + H+ + Phosphatidylglycerophosphate (ditetradec-7-enoyl, n-C14:1) | cytosol | - | pgsA [b1912] | -
phosphatidylglycerol phosphate phosphatase (n-C14:1) | H2O + Phosphatidylglycerophosphate (ditetradec-7-enoyl, n-C14:1) => Phosphatidylglycerol (ditetradec-7-enoyl, n-C14:1) + Phosphate | cytosol | - | pgpA [b0418] or pgpB [b1278] | -
Lysophospholipase L2 (acyltransferase, 2-acyl-glycerophosphoethanolamine, n-C14:1) | 2-Acyl-sn-glycero-3-phosphoethanolamine (n-C14:1) + Phosphatidylglycerol (ditetradec-7-enoyl, n-C14:1) => acyl phosphatidylglycerol (n-C14:1) + sn-Glycero-3-phosphoethanolamine | cytosol | - | pldB [b3825] | -
Lysophospholipase L2 (acyltransferase, 2-acyl-glycerophosphoglycerol, n-C14:1) | 2-Acyl-sn-glycero-3-phosphoglycerol (n-C14:1) + Phosphatidylglycerol (ditetradec-7-enoyl, n-C14:1) => acyl phosphatidylglycerol (n-C14:1) + Glycerophosphoglycerol | cytosol | - | pldB [b3825] | -
Phosphatidylserine syntase (n-C14:1) | CDP-1,2-ditetradec-7-enoylglycerol + L-Serine => CMP + H+ + phosphatidylserine (ditetradec-7-enoyl, n-C14:1) | cytosol | - | pssA [b2585] | -
Phosphatidylserine decarboxylase (n-C14:1) | H+ + phosphatidylserine (ditetradec-7-enoyl, n-C14:1) => CO2 + phosphatidylethanolamine (ditetradec-7-enoyl, n-C14:1) | cytosol | - | psd [b4160] | -
glycerol-3-phosphate acyltransferase (C16:0) | Glycerol 3-phosphate + Palmitoyl-ACP (n-C16:0ACP) => 1-hexadecanoyl-sn-glycerol 3-phosphate + acyl carrier protein | cytosol | 2.3.1.15 | plsB [b4041] | -
1-hexadecanoyl-sn-glycerol 3-phosphate O-acyltransferase (n-C16:0) | 1-hexadecanoyl-sn-glycerol 3-phosphate + Palmitoyl-ACP (n-C16:0ACP) => acyl carrier protein + 1,2-dihexadecanoyl-sn-glycerol 3-phosphate | cytosol | 2.3.1.51 | plsC [b3018] | -
CDP-diacylglycerol synthetase (n-C16:0) | CTP + H+ + 1,2-dihexadecanoyl-sn-glycerol 3-phosphate => CDP-1,2-dihexadecanoylglycerol + Diphosphate | cytosol | 2.7.7.41 | cdsA [b0175] | -
CDP-Diacylglycerol pyrophostatase (n-C16:0) | CDP-1,2-dihexadecanoylglycerol + H2O => CMP + 2 H+ + 1,2-dihexadecanoyl-sn-glycerol 3-phosphate | cytosol | 3.6.1.26 | cdh [b3918] | -
Phosphatidate phosphatase (n-C16:0) | H2O + 1,2-dihexadecanoyl-sn-glycerol 3-phosphate => 1,2-Diacyl-sn-glycerol (dihexadecanoyl, n-C16:0) + Phosphate | cytosol | 3.1.3.4 | pgpB [b1278] | -
diacylglycerol kinase (n-C16:0) | 1,2-Diacyl-sn-glycerol (dihexadecanoyl, n-C16:0) + ATP => ADP + H+ + 1,2-dihexadecanoyl-sn-glycerol 3-phosphate | cytosol | 2.7.1.107 | dgkA [b4042] | -
Phosphatidylglycerol synthase (n-C16:0) | CDP-1,2-dihexadecanoylglycerol + Glycerol 3-phosphate => CMP + H+ + Phosphatidylglycerophosphate (dihexadecanoyl, n-C16:0) | cytosol | 2.7.8.5 | pgsA [b1912] | -
phosphatidylglycerol phosphate phosphatase (n-C16:0) | H2O + Phosphatidylglycerophosphate (dihexadecanoyl, n-C16:0) => Phosphatidylglycerol (dihexadecanoyl, n-C16:0) + Phosphate | cytosol | 3.1.3.27 | pgpA [b0418] or pgpB [b1278] | -
Lysophospholipase L2 (acyltransferase, 2-acyl-glycerophosphoethanolamine, n-C16:0) | 2-Acyl-sn-glycero-3-phosphoethanolamine (n-C16:0) + Phosphatidylglycerol (dihexadecanoyl, n-C16:0) => acyl phosphatidylglycerol (n-C16:0) + sn-Glycero-3-phosphoethanolamine | cytosol | - | pldB [b3825] | -
Lysophospholipase L2 (acyltransferase, 2-acyl-glycerophosphoglycerol, n-C16:0) | 2-Acyl-sn-glycero-3-phosphoglycerol (n-C16:0) + Phosphatidylglycerol (dihexadecanoyl, n-C16:0) => acyl phosphatidylglycerol (n-C16:0) + Glycerophosphoglycerol | cytosol | - | pldB [b3825] | -
Phosphatidylserine syntase (n-C16:0) | CDP-1,2-dihexadecanoylglycerol + L-Serine => CMP + H+ + phosphatidylserine (dihexadecanoyl, n-C16:0) | cytosol | 2.7.8.8 | pssA [b2585] | -
Phosphatidylserine decarboxylase (n-C16:0) | H+ + phosphatidylserine (dihexadecanoyl, n-C16:0) => CO2 + phosphatidylethanolamine (dihexadecanoyl, n-C16:0) | cytosol | 4.1.1.65 | psd [b4160] | -
glycerol-3-phosphate acyltransferase (C16:1) | Glycerol 3-phosphate + cis-hexadec-9-enoyl-[acyl-carrier protein] (n-C16:1) => 1-hexadec-9-enoyl-sn-glycerol 3-phosphate + acyl carrier protein | cytosol | 2.3.1.15 | plsB [b4041] | -
1-hexadec-7-enoyl-sn-glycerol 3-phosphate O-acyltransferase (n-C16:1) | 1-hexadec-9-enoyl-sn-glycerol 3-phosphate + cis-hexadec-9-enoyl-[acyl-carrier protein] (n-C16:1) => acyl carrier protein + 1,2-dihexadec-9-enoyl-sn-glycerol 3-phosphate | cytosol | 2.3.1.51 | plsC [b3018] | -
CDP-diacylglycerol synthetase (n-C16:1) | CTP + H+ + 1,2-dihexadec-9-enoyl-sn-glycerol 3-phosphate => CDP-1,2-dihexadec-9-enoylglycerol + Diphosphate | cytosol | 2.7.7.41 | cdsA [b0175] | -
CDP-Diacylglycerol pyrophostatase (n-C16:1) | CDP-1,2-dihexadec-9-enoylglycerol + H2O => CMP + 2 H+ + 1,2-dihexadec-9-enoyl-sn-glycerol 3-phosphate | cytosol | 3.6.1.26 | cdh [b3918] | -
Phosphatidate phosphatase (n-C16:1) | H2O + 1,2-dihexadec-9-enoyl-sn-glycerol 3-phosphate => 1,2-Diacyl-sn-glycerol (dihexadec-9-enoyl, n-C16:1) + Phosphate | cytosol | - | pgpB [b1278] | -
diacylglycerol kinase (n-C16:1) | 1,2-Diacyl-sn-glycerol (dihexadec-9-enoyl, n-C16:1) + ATP => ADP + H+ + 1,2-dihexadec-9-enoyl-sn-glycerol 3-phosphate | cytosol | - | dgkA [b4042] | -
Phosphatidylglycerol synthase (n-C16:1) | CDP-1,2-dihexadec-9-enoylglycerol + Glycerol 3-phosphate => CMP + H+ + Phosphatidylglycerophosphate (dihexadec-9-enoyl, n-C16:1) | cytosol | 2.7.8.5 | pgsA [b1912] | -
phosphatidylglycerol phosphate phosphatase (n-C16:1) | H2O + Phosphatidylglycerophosphate (dihexadec-9-enoyl, n-C16:1) => Phosphatidylglycerol (dihexadec-9-enoyl, n-C16:1) + Phosphate | cytosol | 3.1.3.27 | pgpB [b1278] or pgpA [b0418] | -
cyclopropane fatty acid synthase (Phosphatidylglycerol, n-C16:0) | 2 S-Adenosyl-L-methionine + Phosphatidylglycerol (dihexadec-9-enoyl, n-C16:1) => 2 S-Adenosyl-L-homocysteine + cyclopropane phosphatidylglycerol (dihexadec-9,10-cyclo-anoyl, n-C16:0 cyclo) + 2 H+ | cytosol | 2.1.1.79 | cfa [b1661] | -
Lysophospholipase L2 (acyltransferase, 2-acyl-glycerophosphoethanolamine, n-C16:1) | 2-Acyl-sn-glycero-3-phosphoethanolamine (n-C16:1) + Phosphatidylglycerol (dihexadec-9-enoyl, n-C16:1) => acyl phosphatidylglycerol (n-C16:1) + sn-Glycero-3-phosphoethanolamine | cytosol | - | pldB [b3825] | -
Lysophospholipase L2 (acyltransferase, 2-acyl-glycerophosphoglycerol, n-C16:1) | 2-Acyl-sn-glycero-3-phosphoglycerol (n-C16:1) + Phosphatidylglycerol (dihexadec-9-enoyl, n-C16:1) => acyl phosphatidylglycerol (n-C16:1) + Glycerophosphoglycerol | cytosol | - | pldB [b3825] | -
Phosphatidylserine syntase (n-C16:1) | CDP-1,2-dihexadec-9-enoylglycerol + L-Serine => CMP + H+ + phosphatidylserine (dihexadec-9-enoyl, n-C16:1) | cytosol | 2.7.8.8 | pssA [b2585] | -
Phosphatidylserine decarboxylase (n-C16:1) | H+ + phosphatidylserine (dihexadec-9-enoyl, n-C16:1) => CO2 + phosphatidylethanolamine (dihexadec-9enoyl, n-C16:1) | cytosol | 4.1.1.65 | psd [b4160] | -
cyclopropane fatty acid synthase (Phosphatidylethanolamine, n-C16:0) | 2 S-Adenosyl-L-methionine + phosphatidylethanolamine (dihexadec-9enoyl, n-C16:1) => 2 S-Adenosyl-L-homocysteine + cyclopropane phosphatidylethanolamine (dihexadec-9,10-cyclo-anoyl, n-C16:0 cyclo) + 2 H+ | cytosol | 2.1.1.79 | cfa [b1661] | -
glycerol-3-phosphate acyltransferase (C18:0) | Glycerol 3-phosphate + Octadecanoyl-ACP (n-C18:0ACP) => 1-octadecanoyl-sn-glycerol 3-phosphate + acyl carrier protein | cytosol | 2.3.1.15 | plsB [b4041] | -
1-octadecanoyl-sn-glycerol 3-phosphate O-acyltransferase (n-C18:0) | 1-octadecanoyl-sn-glycerol 3-phosphate + Octadecanoyl-ACP (n-C18:0ACP) => acyl carrier protein + 1,2-dioctadecanoyl-sn-glycerol 3-phosphate | cytosol | 2.3.1.51 | plsC [b3018] | -
CDP-diacylglycerol synthetase (n-C18:0) | CTP + H+ + 1,2-dioctadecanoyl-sn-glycerol 3-phosphate => CDP-1,2-dioctadecanoylglycerol + Diphosphate | cytosol | 2.7.7.41 | cdsA [b0175] | -
CDP-Diacylglycerol pyrophostatase (n-C18:0) | CDP-1,2-dioctadecanoylglycerol + H2O => CMP + 2 H+ + 1,2-dioctadecanoyl-sn-glycerol 3-phosphate | cytosol | 3.6.1.26 | cdh [b3918] | -
Phosphatidate phosphatase (n-C18:0) | H2O + 1,2-dioctadecanoyl-sn-glycerol 3-phosphate => 1,2-Diacyl-sn-glycerol (dioctadecanoyl, n-C18:0) + Phosphate | cytosol | - | pgpB [b1278] | -
diacylglycerol kinase (n-C18:0) | 1,2-Diacyl-sn-glycerol (dioctadecanoyl, n-C18:0) + ATP => ADP + H+ + 1,2-dioctadecanoyl-sn-glycerol 3-phosphate | cytosol | - | dgkA [b4042] | -
Phosphatidylglycerol synthase (n-C18:0) | CDP-1,2-dioctadecanoylglycerol + Glycerol 3-phosphate => CMP + H+ + Phosphatidylglycerophosphate (dioctadecanoyl, n-C18:0) | cytosol | 2.7.8.5 | pgsA [b1912] | -
phosphatidylglycerol phosphate phosphatase (n-C18:0) | H2O + Phosphatidylglycerophosphate (dioctadecanoyl, n-C18:0) => Phosphatidylglycerol (dioctadecanoyl, n-C18:0) + Phosphate | cytosol | 3.1.3.27 | pgpB [b1278] or pgpA [b0418] | -
Lysophospholipase L2 (acyltransferase, 2-acyl-glycerophosphoethanolamine, n-C18:0) | 2-Acyl-sn-glycero-3-phosphoethanolamine (n-C18:0) + Phosphatidylglycerol (dioctadecanoyl, n-C18:0) => acyl phosphatidylglycerol (n-C18:0) + sn-Glycero-3-phosphoethanolamine | cytosol | - | pldB [b3825] | -
Lysophospholipase L2 (acyltransferase, 2-acyl-glycerophosphoglycerol, n-C18:0) | 2-Acyl-sn-glycero-3-phosphoglycerol (n-C18:0) + Phosphatidylglycerol (dioctadecanoyl, n-C18:0) => acyl phosphatidylglycerol (n-C18:0) + Glycerophosphoglycerol | cytosol | - | pldB [b3825] | -
Phosphatidylserine syntase (n-C18:0) | CDP-1,2-dioctadecanoylglycerol + L-Serine => CMP + H+ + phosphatidylserine (dioctadecanoyl, n-C18:0) | cytosol | 2.7.8.8 | pssA [b2585] | -
Phosphatidylserine decarboxylase (n-C18:0) | H+ + phosphatidylserine (dioctadecanoyl, n-C18:0) => CO2 + phosphatidylethanolamine (dioctadecanoyl, n-C18:0) | cytosol | 4.1.1.65 | psd [b4160] | -
glycerol-3-phosphate acyltransferase (C18:1) | Glycerol 3-phosphate + cis-octadec-11-enoyl-[acyl-carrier protein] (n-C18:1) => 1-octadec-11-enoyl-sn-glycerol 3-phosphate + acyl carrier protein | cytosol | 2.3.1.15 | plsB [b4041] | -
1-octadec-7-enoyl-sn-glycerol 3-phosphate O-acyltransferase (n-C18:1) | 1-octadec-11-enoyl-sn-glycerol 3-phosphate + cis-octadec-11-enoyl-[acyl-carrier protein] (n-C18:1) => acyl carrier protein + 1,2-dioctadec-11-enoyl-sn-glycerol 3-phosphate | cytosol | 2.3.1.51 | plsC [b3018] | -
CDP-diacylglycerol synthetase (n-C18:1) | CTP + H+ + 1,2-dioctadec-11-enoyl-sn-glycerol 3-phosphate => CDP-1,2-dioctadec-11-enoylglycerol + Diphosphate | cytosol | 2.7.7.41 | cdsA [b0175] | -
CDP-Diacylglycerol pyrophostatase (n-C18:1) | CDP-1,2-dioctadec-11-enoylglycerol + H2O => CMP + 2 H+ + 1,2-dioctadec-11-enoyl-sn-glycerol 3-phosphate | cytosol | 3.6.1.26 | cdh [b3918] | -
Phosphatidate phosphatase (n-C18:1) | H2O + 1,2-dioctadec-11-enoyl-sn-glycerol 3-phosphate => 1,2-Diacyl-sn-glycerol (dioctadec-11-enoyl, n-C18:1) + Phosphate | cytosol | - | pgpB [b1278] | -
diacylglycerol kinase (n-C18:1) | 1,2-Diacyl-sn-glycerol (dioctadec-11-enoyl, n-C18:1) + ATP => ADP + H+ + 1,2-dioctadec-11-enoyl-sn-glycerol 3-phosphate | cytosol | - | dgkA [b4042] | -
Phosphatidylglycerol synthase (n-C18:1) | CDP-1,2-dioctadec-11-enoylglycerol + Glycerol 3-phosphate => CMP + H+ + Phosphatidylglycerophosphate (dioctadec-11-enoyl, n-C18:1) | cytosol | 2.7.8.5 | pgsA [b1912] | -
phosphatidylglycerol phosphate phosphatase (n-C18:1) | H2O + Phosphatidylglycerophosphate (dioctadec-11-enoyl, n-C18:1) => Phosphatidylglycerol (dioctadec-11-enoyl, n-C18:1) + Phosphate | cytosol | 3.1.3.27 | pgpB [b1278] or pgpA [b0418] | -
cyclopropane fatty acid synthase (Phosphatidylglycerol, n-C18:0) | 2 S-Adenosyl-L-methionine + Phosphatidylglycerol (dioctadec-11-enoyl, n-C18:1) => 2 S-Adenosyl-L-homocysteine + cyclopropane phosphatidylglycerol (dioctadec-11,12-cyclo-anoyl, n-C18:0 cyclo) + 2 H+ | cytosol | 2.1.1.79 | cfa [b1661] | -
Lysophospholipase L2 (acyltransferase, 2-acyl-glycerophosphoethanolamine, n-C18:1) | 2-Acyl-sn-glycero-3-phosphoethanolamine (n-C18:1) + Phosphatidylglycerol (dioctadec-11-enoyl, n-C18:1) => acyl phosphatidylglycerol (n-C18:1) + sn-Glycero-3-phosphoethanolamine | cytosol | - | pldB [b3825] | -
Lysophospholipase L2 (acyltransferase, 2-acyl-glycerophosphoglycerol, n-C18:1) | 2-Acyl-sn-glycero-3-phosphoglycerol (n-C18:1) + Phosphatidylglycerol (dioctadec-11-enoyl, n-C18:1) => acyl phosphatidylglycerol (n-C18:1) + Glycerophosphoglycerol | cytosol | - | pldB [b3825] | -
Phosphatidylserine syntase (n-C18:1) | CDP-1,2-dioctadec-11-enoylglycerol + L-Serine => CMP + H+ + phosphatidylserine (dioctadec-11-enoyl, n-C18:1) | cytosol | 2.7.8.8 | pssA [b2585] | -
Phosphatidylserine decarboxylase (n-C18:1) | H+ + phosphatidylserine (dioctadec-11-enoyl, n-C18:1) => CO2 + phosphatidylethanolamine (dioctadec-11-enoyl, n-C18:1) | cytosol | 4.1.1.65 | psd [b4160] | -
cyclopropane fatty acid synthase (Phosphatidylethanolamine, n-C18:0) | 2 S-Adenosyl-L-methionine + phosphatidylethanolamine (dioctadec-11-enoyl, n-C18:1) => 2 S-Adenosyl-L-homocysteine + cyclopropane phosphatidylethanolamine (dioctadec-11,12-cyclo-anoyl, n-C18:0 cyclo) + 2 H+ | cytosol | 2.1.1.79 | cfa [b1661] | -
Phosphatidylserine syntase (n-C14:0) | CDP-1,2-ditetradecanoylglycerol + L-Serine => CMP + H+ + phosphatidylserine (ditetradecanoyl, n-C14:0) | cytosol | - | pssA [b2585] | -
Phosphatidylserine decarboxylase (n-C14:0) | H+ + phosphatidylserine (ditetradecanoyl, n-C14:0) => CO2 + phosphatidylethanolamine (ditetradecanoyl, n-C14:0) | cytosol | - | psd [b4160] | -
Lysophospholipase L2 (acyltransferase, 2-acyl-glycerophosphoglycerol, n-C12:0) | 2-Acyl-sn-glycero-3-phosphoglycerol (n-C12:0) + Phosphatidylglycerol (didodecanoyl, n-C12:0) => acyl phosphatidylglycerol (n-C12:0) + Glycerophosphoglycerol | cytosol | - | pldB [b3825] | -
Phosphatidylserine syntase (n-C12:0) | CDP-1,2-didodecanoylglycerol + L-Serine => CMP + H+ + phosphatidylserine (didodecanoyl, n-C12:0) | cytosol | 2.7.8.8 | pssA [b2585] | -
Phosphatidylserine decarboxylase (n-C12:0) | H+ + phosphatidylserine (didodecanoyl, n-C12:0) => CO2 + phosphatidylethanolamine (didodecanoyl, n-C12:0) | cytosol | 4.1.1.65 | psd [b4160] | -
Glycerophosphodiester phosphodiesterase (Glycerophosphocholine) | sn-Glycero-3-phosphocholine + H2O => Choline + Glycerol 3-phosphate + H+ | periplasm | 3.1.4.2, 3.1.4.46 | glpQ [b2239] | -
Glycerophosphodiester phosphodiesterase (Glycerophosphoserine) | Glycerophosphoserine + H2O => Glycerol 3-phosphate + H+ + L-Serine | cytosol | 3.1.4.46 | ugpQ [b3449] | -
Glycerophosphodiester phosphodiesterase (Glycerophosphoserine) | Glycerophosphoserine + H2O => Glycerol 3-phosphate + H+ + L-Serine | periplasm | 3.1.4.46 | glpQ [b2239] | -
Glycerophosphodiester phosphodiesterase (Glycerophosphoinositol) | sn-Glycero-3-phospho-1-inositol + H2O => Glycerol 3-phosphate + H+ + myo-Inositol | cytosol | 3.1.4.44 | ugpQ [b3449] | -
Glycerophosphodiester phosphodiesterase (Glycerophosphoinositol) | sn-Glycero-3-phospho-1-inositol + H2O => Glycerol 3-phosphate + H+ + myo-Inositol | periplasm | 3.1.4.44 | glpQ [b2239] | -
Lysophospholipase L2 (2-acylglycerophosphotidate, n-C12:0) | 2-dodecanoyl-sn-glycerol 3-phosphate + H2O => Dodecanoate (n-C12:0) + Glycerol 3-phosphate + 2 H+ | cytosol | 3.1.1.5 | pldB [b3825] | -
2-acyl-glycerophospho-ethanolamine acyltransferase (n-C12:0) | 2-Acyl-sn-glycero-3-phosphoethanolamine (n-C12:0) + ATP + Dodecanoate (n-C12:0) => AMP + phosphatidylethanolamine (didodecanoyl, n-C12:0) + Diphosphate | cytosol | - | aas [b2836] | -
2-acyl-glycerophospho-glycerol acyltransferase (n-C12:0) | 2-Acyl-sn-glycero-3-phosphoglycerol (n-C12:0) + ATP + Dodecanoate (n-C12:0) => AMP + Phosphatidylglycerol (didodecanoyl, n-C12:0) + Diphosphate | cytosol | - | aas [b2836] | -
Lysophospholipase L2 (2-acylglycerophosphotidate, n-C14:0) | 2-tetradecanoyl-sn-glycerol 3-phosphate + H2O => Glycerol 3-phosphate + 2 H+ + tetradecanoate (n-C14:0) | cytosol | 3.1.1.5 | pldB [b3825] | -
2-acyl-glycerophospho-ethanolamine acyltransferase (n-C14:0) | 2-Acyl-sn-glycero-3-phosphoethanolamine (n-C14:0) + ATP + tetradecanoate (n-C14:0) => AMP + phosphatidylethanolamine (ditetradecanoyl, n-C14:0) + Diphosphate | cytosol | - | aas [b2836] | -
2-acyl-glycerophospho-glycerol acyltransferase (n-C14:0) | 2-Acyl-sn-glycero-3-phosphoglycerol (n-C14:0) + ATP + tetradecanoate (n-C14:0) => AMP + Phosphatidylglycerol (ditetradecanoyl, n-C14:0) + Diphosphate | cytosol | - | aas [b2836] | -
Lysophospholipase L2 (2-acylglycerophosphotidate, n-C14:1) | 2-tetradec-7-enoyl-sn-glycerol 3-phosphate + H2O => Glycerol 3-phosphate + 2 H+ + tetradecenoate (n-C14:1) | cytosol | 3.1.1.5 | pldB [b3825] | -
2-acyl-glycerophospho-ethanolamine acyltransferase (n-C14:1) | 2-Acyl-sn-glycero-3-phosphoethanolamine (n-C14:1) + ATP + tetradecenoate (n-C14:1) => AMP + phosphatidylethanolamine (ditetradec-7-enoyl, n-C14:1) + Diphosphate | cytosol | - | aas [b2836] | -
2-acyl-glycerophospho-glycerol acyltransferase (n-C14:1) | 2-Acyl-sn-glycero-3-phosphoglycerol (n-C14:1) + ATP + tetradecenoate (n-C14:1) => AMP + Phosphatidylglycerol (ditetradec-7-enoyl, n-C14:1) + Diphosphate | cytosol | - | aas [b2836] | -
Lysophospholipase L2 (2-acylglycerophosphotidate, n-C16:0) | 2-hexadecanoyl-sn-glycerol 3-phosphate + H2O => Glycerol 3-phosphate + 2 H+ + Hexadecanoate (n-C16:0) | cytosol | 3.1.1.5 | pldB [b3825] | -
2-acyl-glycerophospho-ethanolamine acyltransferase (n-C16:0) | 2-Acyl-sn-glycero-3-phosphoethanolamine (n-C16:0) + ATP + Hexadecanoate (n-C16:0) => AMP + phosphatidylethanolamine (dihexadecanoyl, n-C16:0) + Diphosphate | cytosol | 2.3.1.40 | aas [b2836] | -
2-acyl-glycerophospho-glycerol acyltransferase (n-C16:0) | 2-Acyl-sn-glycero-3-phosphoglycerol (n-C16:0) + ATP + Hexadecanoate (n-C16:0) => AMP + Phosphatidylglycerol (dihexadecanoyl, n-C16:0) + Diphosphate | cytosol | - | aas [b2836] | -
Lysophospholipase L2 (2-acylglycerophosphotidate, n-C16:1) | 2-hexadec-9-enoyl-sn-glycerol 3-phosphate + H2O => Glycerol 3-phosphate + 2 H+ + Hexadecenoate (n-C16:1) | cytosol | - | pldB [b3825] | -
2-acyl-glycerophospho-ethanolamine acyltransferase (n-C16:1) | 2-Acyl-sn-glycero-3-phosphoethanolamine (n-C16:1) + ATP + Hexadecenoate (n-C16:1) => AMP + phosphatidylethanolamine (dihexadec-9enoyl, n-C16:1) + Diphosphate | cytosol | - | aas [b2836] | -
2-acyl-glycerophospho-glycerol acyltransferase (n-C16:1) | 2-Acyl-sn-glycero-3-phosphoglycerol (n-C16:1) + ATP + Hexadecenoate (n-C16:1) => AMP + Phosphatidylglycerol (dihexadec-9-enoyl, n-C16:1) + Diphosphate | cytosol | - | aas [b2836] | -
Lysophospholipase L2 (2-acylglycerophosphotidate, n-C18:0) | 2-octadecanoyl-sn-glycerol 3-phosphate + H2O => Glycerol 3-phosphate + 2 H+ + octadecanoate (n-C18:0) | cytosol | 3.1.1.5 | pldB [b3825] | -
2-acyl-glycerophospho-ethanolamine acyltransferase (n-C18:0) | 2-Acyl-sn-glycero-3-phosphoethanolamine (n-C18:0) + ATP + octadecanoate (n-C18:0) => AMP + phosphatidylethanolamine (dioctadecanoyl, n-C18:0) + Diphosphate | cytosol | 2.3.1.40 | aas [b2836] | -